Cardiolipin Biosynthesis CL(i-12:0/13:0/16:0/25:0) (SMP0227934)

Organism: Homo sapiens
Category: Metabolite Pathway / Metabolic

Summary:
Cardiolipin (CL) is an important component of the inner mitochondrial membrane where it constitutes about 20% of the total lipid composition. It is essential for the optimal function of numerous enzymes that are involved in mitochondrial energy metabolism (Wikipedia). Cardiolipin biosynthesis occurs mainly in the mitochondria, but there also exists an alternative synthesis route for CDP-diacylglycerol that takes place in the endoplasmic reticulum. This second route may supplement this pathway. All membrane-localized enzymes are coloured dark green in the image. First, dihydroxyacetone phosphate (or glycerone phosphate) from glycolysis is used by the cytosolic enzyme glycerol-3-phosphate dehydrogenase [NAD(+)] to synthesize sn-glycerol 3-phosphate. Second, the mitochondrial outer membrane enzyme glycerol-3-phosphate acyltransferase esterifies an acyl-group to the sn-1 position of sn-glycerol 3-phosphate to form 1-acyl-sn-glycerol 3-phosphate (lysophosphatidic acid or LPA). Third, the enzyme 1-acyl-sn-glycerol-3-phosphate acyltransferase converts LPA into phosphatidic acid (PA or 1,2-diacyl-sn-glycerol 3-phosphate) by esterifying an acyl-group to the sn-2 position of the glycerol backbone. PA is then transferred to the inner mitochondrial membrane to continue cardiolipin synthesis. Fourth, magnesium-dependent phosphatidate cytidylyltransferase catalyzes the conversion of PA into CDP-diacylglycerol. Fifth, CDP-diacylglycerol--glycerol-3-phosphate 3-phosphatidyltransferase synthesizes phosphatidylglycerophosphate (PGP). Sixth, phosphatidylglycerophosphatase and protein-tyrosine phosphatase dephosphorylates PGP to form phosphatidylglycerol (PG). Last, cardiolipin synthase catalyzes the synthesis of cardiolipin by transferring a phosphatidyl group from a second CDP-diacylglycerol to PG. It requires a divalent metal cation cofactor.

Proteins:
Glycerol-3-phosphate dehydrogenase [NAD(+)], cytoplasmic (GPD1, P21695); 1-Acyl-sn-glycerol-3-phosphate acyltransferase epsilon (AGPAT5, Q9NUQ2); Phosphatidate cytidylyltransferase 2 (CDS2, O95674); CDP-diacylglycerol--glycerol-3-phosphate 3-phosphatidyltransferase, mitochondrial (PGS1, Q32NB8); Phosphatidylglycerophosphatase and protein-tyrosine phosphatase 1 (PTPMT1, Q8WUK0); Cardiolipin synthase (CRLS1, Q9UJA2); Glycerol-3-phosphate acyltransferase

Genes in the diagram:
GPAM

Metabolites:
CDP-DG(16:0/25:0); Coenzyme A; Cytidine monophosphate; Cytidine triphosphate; Dihydroxyacetone phosphate; Glycerol 3-phosphate; Hydrogen Ion; Isododecanoyl-CoA; LysoPA(i-12:0/0:0); NAD; NADH; PG(16:0/16:0); Phosphate; Pyrophosphate; Tridecanoyl-CoA; Water

Reactions among these elements:
1. Dihydroxyacetone phosphate + NADH => Glycerol 3-phosphate + NAD; catalyst: Glycerol-3-phosphate dehydrogenase [NAD(+)], cytoplasmic (GPD1)
2. Isododecanoyl-CoA + Glycerol 3-phosphate => Coenzyme A + LysoPA(i-12:0/0:0); catalyst: Glycerol-3-phosphate acyltransferase (GPAM)

References:
PMID 16678169, PMID 21173190, PMID 22409430, PMID 16460752, PMID 24549054, PMID 7772607, PMID 14702039, PMID 17974005